One subsystem of Achromobacter xylosoxidans GCA_000967095.1 (cristalzucsd/Achromobacter_xylosoxidans), a genome-scale metabolic model of Achromobacter xylosoxidans: 8 reactions and 2 genes.
The model file names no subsystems; reactions are grouped by the subsystem or pathway that their identifiers have in BiGG, VMH, KEGG or MetaCyc, so a group may be only a fragment of its pathway.

- H2O + NADH → (R)-NADHX in the cytoplasm. NADH hydratase, encoded by G_CCH07394__46__1 [CCH07394.1].
- Adenosine 5'-(3-{5-[(2S)-5-carbamoyl-2-hydroxy-3,4-dihydropyridin-1-yl]-5-deoxy-?-D-ribofuranosyl} dihydrogen diphosphate) ⇌ (R)-NADHX in the cytoplasm. NADHX epimerase, encoded by G_CCH05741__46__1 [CCH05741.1].
- H2O + NADPH → (R)-NADPHX in the cytoplasm. NADPH hydratase, encoded by G_CCH07394__46__1 [CCH07394.1].
- (R)-NADPHX ⇌ (S)-NADPHX in the cytoplasm. NADPHX epimerase, encoded by G_CCH05741__46__1 [CCH05741.1].
- ADP + (S)-NADPHX → H+ + Phosphate + NADPH + AMP in the cytoplasm. NADPHX dehydratase, encoded by G_CCH05741__46__1 [CCH05741.1].
- H2O + NADPH → (S)-NADPHX in the cytoplasm. NADPH hydratase, encoded by G_CCH07394__46__1 [CCH07394.1].
- H2O + NADH → Adenosine 5'-(3-{5-[(2S)-5-carbamoyl-2-hydroxy-3,4-dihydropyridin-1-yl]-5-deoxy-?-D-ribofuranosyl} dihydrogen diphosphate) in the cytoplasm. NADH hydratase, encoded by G_CCH07394__46__1 [CCH07394.1].
- ADP + Adenosine 5'-(3-{5-[(2S)-5-carbamoyl-2-hydroxy-3,4-dihydropyridin-1-yl]-5-deoxy-?-D-ribofuranosyl} dihydrogen diphosphate) → H+ + Phosphate + NADH + AMP in the cytoplasm. NADHX dehydratase, encoded by G_CCH05741__46__1 [CCH05741.1].

Subsystem: Metabolite Repair